Path2Models BMID000000140828: Benzoxazinoid biosynthesis
Organism: Erwinia amylovora (strain CFBP1430)
1 reaction and 4 genes.
The model assigns no subsystems; reactions are grouped by the KEGG pathway of their KEGG reaction, so a group may be only a fragment of its pathway. Arrows are two-way because the pipeline did not curate directions.

reaction | equation | compartment | EC | gene rule | PMID
(1S,2R)-1-C-(indol-3-yl)glycerol 3-phosphate D-glyceraldehyde-3-phosphate-lyase | indole + D-glyceraldehyde 3-phosphate <=> (1S,2R)-1-C-(indol-3-yl)glycerol 3-phosphate(2-) | intracellular | 4.1.2.8, 4.2.1.20 | EAMY_1920 or MetaCyc_GCM3_1970_MONOMER or MetaCyc_GCM3_1971_MONOMER or MetaCyc_GCM3_2189_MONOMER | -